# 2-Oxocarboxylic acid metabolism - Kaustia mangrovi
KEGG pathway kmn01210
Organism: Kaustia mangrovi (Prokaryotes > Bacteria > Alphaproteobacteria > Kaustia)
Derived from the reference map by orthology, which does not show that the pathway is active here.
Class: Pathway map

Valine/isoleucine biosynthesis, pyruvate => valine / 2-oxobutanoate => isoleucine (module M00019, complete in this genome)
1) Pyruvate => (S)-2-Acetolactate. (S)-2-Acetolactate + CO2 <=> 2 Pyruvate (R00226, EC 2.2.1.6). Catalysed by acetolactate synthase I/II/III large subunit: HW532_02645, HW532_04660, HW532_06545, HW532_09900, HW532_17635, HW532_19600; acetolactate synthase I/III small subunit: ilvN (HW532_04655).
2) (S)-2-Acetolactate <=> 3-Hydroxy-3-methyl-2-oxobutanoic acid (R05071, EC 1.1.1.86). Catalysed by ketol-acid reductoisomerase: ilvC (HW532_04650).
3) 3-Hydroxy-3-methyl-2-oxobutanoic acid => (R)-2,3-Dihydroxy-3-methylbutanoate. (R)-2,3-Dihydroxy-3-methylbutanoate + NADP+ <=> 3-Hydroxy-3-methyl-2-oxobutanoic acid + NADPH + H+ (R04440, EC 1.1.1.86). Catalysed by ketol-acid reductoisomerase: ilvC.
* Alternative to steps 2-3: (S)-2-Acetolactate => (R)-2,3-Dihydroxy-3-methylbutanoate. (R)-2,3-Dihydroxy-3-methylbutanoate + NADP+ <=> (S)-2-Acetolactate + NADPH + H+ (R04439, EC 1.1.1.86). Catalysed by ketol-acid reductoisomerase: ilvC.
4) (R)-2,3-Dihydroxy-3-methylbutanoate => 3-Methyl-2-oxobutanoic acid. (R)-2,3-Dihydroxy-3-methylbutanoate <=> 3-Methyl-2-oxobutanoic acid + H2O (R04441, EC 4.2.1.9). Catalysed by dihydroxy-acid dehydratase: ilvD (HW532_02515), ilvD (HW532_11410).
5) 3-Methyl-2-oxobutanoic acid <=> L-Valine. L-Valine + 2-Oxoglutarate <=> 3-Methyl-2-oxobutanoic acid + L-Glutamate (R01214, EC 2.6.1.42). Catalysed by branched-chain amino acid aminotransferase: HW532_04840, HW532_14280, HW532_15550, HW532_17140.
6) New starting compound: 2-Oxobutanoate => (S)-2-Aceto-2-hydroxybutanoate. Pyruvate + 2-Oxobutanoate <=> (S)-2-Aceto-2-hydroxybutanoate + CO2 (R08648, EC 2.2.1.6). Catalysed by acetolactate synthase I/II/III large subunit: HW532_02645, HW532_04660, HW532_06545, HW532_09900, HW532_17635, HW532_19600; acetolactate synthase I/III small subunit: ilvN.
7) (S)-2-Aceto-2-hydroxybutanoate <=> (R)-3-Hydroxy-3-methyl-2-oxopentanoate (R05069, EC 1.1.1.86). Catalysed by ketol-acid reductoisomerase: ilvC.
8) (R)-3-Hydroxy-3-methyl-2-oxopentanoate => (R)-2,3-Dihydroxy-3-methylpentanoate. (R)-2,3-Dihydroxy-3-methylpentanoate + NADP+ <=> (R)-3-Hydroxy-3-methyl-2-oxopentanoate + NADPH + H+ (R05068, EC 1.1.1.86). Catalysed by ketol-acid reductoisomerase: ilvC.
9) (R)-2,3-Dihydroxy-3-methylpentanoate => (S)-3-Methyl-2-oxopentanoic acid. (R)-2,3-Dihydroxy-3-methylpentanoate <=> (S)-3-Methyl-2-oxopentanoic acid + H2O (R05070, EC 4.2.1.9). Catalysed by dihydroxy-acid dehydratase: ilvD.
10) (S)-3-Methyl-2-oxopentanoic acid <=> L-Isoleucine. L-Isoleucine + 2-Oxoglutarate <=> (S)-3-Methyl-2-oxopentanoic acid + L-Glutamate (R02199, EC 2.6.1.42). Catalysed by branched-chain amino acid aminotransferase: HW532_04840, HW532_14280, HW532_15550, HW532_17140.

Citrate cycle, first carbon oxidation, oxaloacetate => 2-oxoglutarate (module M00010, complete in this genome)
1) Oxaloacetate + Acetyl-CoA => Citrate. Citrate + CoA <=> Acetyl-CoA + H2O + Oxaloacetate (R00351, EC 2.3.3.1). Catalysed by citrate synthase: gltA (HW532_01260), HW532_03875, HW532_03880, HW532_09160.
2) Citrate => Isocitrate. Citrate <=> cis-Aconitate + H2O (R01325, EC 4.2.1.3). Catalysed by aconitate hydratase A / 2-methylisocitrate dehydratase: acnA (HW532_06165). Then: Isocitrate <=> cis-Aconitate + H2O (R01900, EC 4.2.1.3). Catalysed by aconitate hydratase A / 2-methylisocitrate dehydratase: acnA. Alternatively: Citrate <=> Isocitrate (R01324, EC 4.2.1.3). Catalysed by aconitate hydratase A / 2-methylisocitrate dehydratase: acnA.
3) Isocitrate => 2-Oxoglutarate. Isocitrate + NADP+ <=> Oxalosuccinate + NADPH + H+ (R01899, EC 1.1.1.42). Catalysed by isocitrate dehydrogenase: HW532_21830. Then: Oxalosuccinate <=> 2-Oxoglutarate + CO2 (R00268, EC 1.1.1.42). Catalysed by isocitrate dehydrogenase: HW532_21830. Alternatively: Isocitrate + NADP+ <=> 2-Oxoglutarate + CO2 + NADPH + H+ (R00267, EC 1.1.1.42). Catalysed by isocitrate dehydrogenase: HW532_21830.

Ornithine biosynthesis, glutamate => ornithine (module M00028, complete in this genome)
1) L-Glutamate => N-Acetyl-L-glutamate. Acetyl-CoA + L-Glutamate <=> CoA + N-Acetyl-L-glutamate (R00259, EC 2.3.1.1). Catalysed by glutamate N-acetyltransferase / amino-acid N-acetyltransferase: argJ (HW532_10375).
2) N-Acetyl-L-glutamate => N-Acetyl-L-glutamate 5-phosphate. ATP + N-Acetyl-L-glutamate <=> ADP + N-Acetyl-L-glutamate 5-phosphate (R02649, EC 2.7.2.8). Catalysed by acetylglutamate kinase: argB (HW532_14730).
3) N-Acetyl-L-glutamate 5-phosphate => N-Acetyl-L-glutamate 5-semialdehyde. N-Acetyl-L-glutamate 5-semialdehyde + Orthophosphate + NADP+ <=> N-Acetyl-L-glutamate 5-phosphate + NADPH + H+ (R03443, EC 1.2.1.38). Catalysed by N-acetyl-gamma-glutamyl-phosphate reductase: HW532_21175.
4) N-Acetyl-L-glutamate 5-semialdehyde => N-Acetylornithine. N-Acetylornithine + 2-Oxoglutarate <=> N-Acetyl-L-glutamate 5-semialdehyde + L-Glutamate (R02283, EC 2.6.1.11). Catalysed by acetylornithine/N-succinyldiaminopimelate aminotransferase: HW532_13255.
5) N-Acetylornithine => L-Ornithine. N-Acetylornithine + H2O <=> Acetate + L-Ornithine (R00669, EC 3.5.1.16). Catalysed by acetylornithine deacetylase: argE (HW532_10480), argE (HW532_14015), HW532_16610. Alternatively: N-Acetylornithine + L-Glutamate <=> L-Ornithine + N-Acetyl-L-glutamate (R02282, EC 2.3.1.35). Catalysed by glutamate N-acetyltransferase / amino-acid N-acetyltransferase: argJ.

Leucine biosynthesis, 2-oxoisovalerate => 2-oxoisocaproate (module M00432, complete in this genome)
1) 3-Methyl-2-oxobutanoic acid + Acetyl-CoA => alpha-Isopropylmalate. alpha-Isopropylmalate + CoA <=> Acetyl-CoA + 3-Methyl-2-oxobutanoic acid + H2O (R01213, EC 2.3.3.13). Catalysed by 2-isopropylmalate synthase: leuA (HW532_14525), HW532_17875.
2) alpha-Isopropylmalate => (2R,3S)-3-Isopropylmalate. alpha-Isopropylmalate <=> 2-Isopropylmaleate + H2O (R03968, EC 4.2.1.33). Catalysed by 3-isopropylmalate/(R)-2-methylmalate dehydratase large subunit: leuC (HW532_06270); 3-isopropylmalate/(R)-2-methylmalate dehydratase small subunit: leuD (HW532_06290). Then: (2R,3S)-3-Isopropylmalate <=> 2-Isopropylmaleate + H2O (R04001, EC 4.2.1.33). Catalysed by 3-isopropylmalate/(R)-2-methylmalate dehydratase large subunit: leuC; 3-isopropylmalate/(R)-2-methylmalate dehydratase small subunit: leuD.
3) (2R,3S)-3-Isopropylmalate => 4-Methyl-2-oxopentanoate. (2R,3S)-3-Isopropylmalate + NAD+ <=> (2S)-2-Isopropyl-3-oxosuccinate + NADH + H+ (R04426, EC 1.1.1.85). Catalysed by 3-isopropylmalate dehydrogenase: leuB (HW532_06295). Then: 4-Methyl-2-oxopentanoate + CO2 <=> (2S)-2-Isopropyl-3-oxosuccinate (R01652). Non-enzymatic.

Isoleucine biosynthesis, pyruvate => 2-oxobutanoate (module M00535, partly present)
1) Pyruvate => (R)-2-Methylmalate. Reaction R07399. No gene is listed for this step.
2) (R)-2-Methylmalate => 2-Methylmaleate. (R)-2-Methylmalate <=> 2-Methylmaleate + H2O (R03896, EC 4.2.1.35). Catalysed by 3-isopropylmalate/(R)-2-methylmalate dehydratase large subunit: leuC; 3-isopropylmalate/(R)-2-methylmalate dehydratase small subunit: leuD.
3) 2-Methylmaleate => D-erythro-3-Methylmalate. 2-Methylmaleate + H2O <=> D-erythro-3-Methylmalate (R03898, EC 4.2.1.35). Catalysed by 3-isopropylmalate/(R)-2-methylmalate dehydratase large subunit: leuC; 3-isopropylmalate/(R)-2-methylmalate dehydratase small subunit: leuD.
4) D-erythro-3-Methylmalate => 2-Oxobutanoate. 2-Oxobutanoate + CO2 + NADH + H+ <=> D-erythro-3-Methylmalate + NAD+ (R00994, EC 1.1.1.85). Catalysed by 3-isopropylmalate dehydrogenase: leuB.

Further reactions
* L-Aspartate => 4-Phospho-L-aspartate. ATP + L-Aspartate <=> ADP + 4-Phospho-L-aspartate (R00480, EC 2.7.2.4). Catalysed by aspartate kinase: HW532_10325.
* 4-Phospho-L-aspartate => L-Aspartate 4-semialdehyde. L-Aspartate 4-semialdehyde + Orthophosphate + NADP+ <=> 4-Phospho-L-aspartate + NADPH + H+ (R02291, EC 1.2.1.11). Catalysed by aspartate-semialdehyde dehydrogenase: HW532_10525.
* Links 2-Oxoglutarate + L-Phenylalanine and L-Glutamate + Phenylpyruvate. L-Phenylalanine + 2-Oxoglutarate <=> Phenylpyruvate + L-Glutamate (R00694, EC 2.6.1.1). Catalysed by aspartate aminotransferase: HW532_01045, HW532_14100.
* Links 2-Oxoglutarate + L-Tyrosine and L-Glutamate + 3-(4-Hydroxyphenyl)pyruvate. L-Tyrosine + 2-Oxoglutarate <=> 3-(4-Hydroxyphenyl)pyruvate + L-Glutamate (R00734, EC 2.6.1.1). Catalysed by aspartate aminotransferase: HW532_01045, HW532_14100.
* 2-Oxoglutarate => Succinyl-CoA. 2 Reduced ferredoxin + Succinyl-CoA + CO2 + 2 H+ <=> 2 Oxidized ferredoxin + 2-Oxoglutarate + CoA (R01197, EC 1.2.7.11, 1.2.7.3). Catalysed by 2-oxoglutarate/2-oxoacid ferredoxin oxidoreductase subunit alpha: HW532_02555; 2-oxoglutarate/2-oxoacid ferredoxin oxidoreductase subunit beta: HW532_02560.
* 2-Oxoglutarate => Succinyl-CoA. 2-Oxoglutarate + CoA + NAD+ <=> Succinyl-CoA + CO2 + NADH + H+ (R08549, EC 1.2.1.105). Catalysed by 2-oxoglutarate dehydrogenase E1 component: HW532_07705; dihydrolipoyl dehydrogenase: lpdA (HW532_01885), HW532_07695; 2-oxoglutarate dehydrogenase E2 component (dihydrolipoamide succinyltransferase): odhB (HW532_07700).
* 2-Oxoadipate => Glutaryl-CoA. 2-Oxoadipate + CoA + NAD+ <=> Glutaryl-CoA + CO2 + NADH + H+ (R01933, EC 1.2.1.-). Catalysed by dihydrolipoyl dehydrogenase: lpdA, HW532_07695; 2-oxoglutarate dehydrogenase E2 component (dihydrolipoamide succinyltransferase): odhB.
* Pyruvate => Acetyl-CoA. Pyruvate + CoA + NAD+ <=> Acetyl-CoA + CO2 + NADH + H+ (R00209, EC 1.2.1.104). Catalysed by pyruvate dehydrogenase E1 component subunit alpha: pdhA (HW532_01900); pyruvate dehydrogenase E1 component subunit beta: HW532_01895; pyruvate dehydrogenase E1 component: HW532_01035; dihydrolipoyl dehydrogenase: lpdA, HW532_07695; pyruvate dehydrogenase E2 component (dihydrolipoyllysine-residue acetyltransferase): HW532_01890, HW532_04065.
* Pyruvate => Acetyl-CoA. 2 Reduced ferredoxin + Acetyl-CoA + CO2 + 2 H+ <=> 2 Oxidized ferredoxin + Pyruvate + CoA (R01196, EC 1.2.7.11). Catalysed by 2-oxoglutarate/2-oxoacid ferredoxin oxidoreductase subunit alpha: HW532_02555; 2-oxoglutarate/2-oxoacid ferredoxin oxidoreductase subunit beta: HW532_02560.
* 3-Methyl-2-oxobutanoic acid => 2-Methylpropanoyl-CoA. 3-Methyl-2-oxobutanoic acid + CoA + NAD+ <=> 2-Methylpropanoyl-CoA + CO2 + NADH + H+ (R01210, EC 1.2.1.25). Catalysed by 2-oxoisovalerate dehydrogenase E1 component subunit alpha: pdhA (HW532_09285); 2-oxoisovalerate dehydrogenase E1 component subunit beta: HW532_09290; dihydrolipoyl dehydrogenase: lpdA, HW532_07695; 2-oxoisovalerate dehydrogenase E2 component (dihydrolipoyl transacylase): HW532_09295; 2-oxoisovalerate dehydrogenase E1 component: HW532_06905.
* 2-Oxobutanoate <=> (S)-2-Aminobutanoate. (S)-2-Aminobutanoate + 2-Oxoglutarate <=> 2-Oxobutanoate + L-Glutamate (R10991, EC 2.6.1.42). Catalysed by branched-chain amino acid aminotransferase: HW532_04840, HW532_14280, HW532_15550, HW532_17140.
* (S)-3-Methyl-2-oxopentanoic acid => (S)-2-Methylbutanoyl-CoA. (S)-3-Methyl-2-oxopentanoic acid + CoA + NAD+ <=> (S)-2-Methylbutanoyl-CoA + CO2 + NADH + H+ (R03171, EC 1.2.1.25). Catalysed by 2-oxoisovalerate dehydrogenase E1 component subunit alpha: pdhA; 2-oxoisovalerate dehydrogenase E1 component subunit beta: HW532_09290; dihydrolipoyl dehydrogenase: lpdA, HW532_07695; 2-oxoisovalerate dehydrogenase E2 component (dihydrolipoyl transacylase): HW532_09295; 2-oxoisovalerate dehydrogenase E1 component: HW532_06905.
* Oxaloacetate <=> L-Aspartate. L-Aspartate + 2-Oxoglutarate <=> Oxaloacetate + L-Glutamate (R00355, EC 2.6.1.1). Catalysed by aspartate aminotransferase: HW532_01045, HW532_14100.
* alpha-Isopropylmalate => (2R,3S)-3-Isopropylmalate. (2R,3S)-3-Isopropylmalate <=> alpha-Isopropylmalate (R10170, EC 4.2.1.33). Catalysed by 3-isopropylmalate/(R)-2-methylmalate dehydratase large subunit: leuC; 3-isopropylmalate/(R)-2-methylmalate dehydratase small subunit: leuD.
* (2R,3S)-3-Isopropylmalate => 4-Methyl-2-oxopentanoate. (2R,3S)-3-Isopropylmalate + NAD+ <=> 4-Methyl-2-oxopentanoate + CO2 + NADH + H+ (R10052, EC 1.1.1.85). Catalysed by 3-isopropylmalate dehydrogenase: leuB.
* 4-Methyl-2-oxopentanoate <=> L-Leucine. L-Leucine + 2-Oxoglutarate <=> 4-Methyl-2-oxopentanoate + L-Glutamate (R01090, EC 2.6.1.42). Catalysed by branched-chain amino acid aminotransferase: HW532_04840, HW532_14280, HW532_15550, HW532_17140.
* 4-Methyl-2-oxopentanoate => 3-Methylbutanoyl-CoA. 4-Methyl-2-oxopentanoate + CoA + NAD+ <=> 3-Methylbutanoyl-CoA + CO2 + NADH + H+ (R01651, EC 1.2.1.25). Catalysed by 2-oxoisovalerate dehydrogenase E1 component subunit alpha: pdhA; 2-oxoisovalerate dehydrogenase E1 component subunit beta: HW532_09290; dihydrolipoyl dehydrogenase: lpdA, HW532_07695; 2-oxoisovalerate dehydrogenase E2 component (dihydrolipoyl transacylase): HW532_09295; 2-oxoisovalerate dehydrogenase E1 component: HW532_06905.
* L-Alanine <=> Pyruvate. L-Alanine + Glyoxylate <=> Pyruvate + Glycine (R00369, EC 2.6.1.44). Catalysed by alanine-glyoxylate transaminase / serine-glyoxylate transaminase / serine-pyruvate transaminase: HW532_11035, HW532_13575.
* 2-(2'-Methylthio)ethylmalic acid <=> 3-(2'-Methylthio)ethylmalic acid (R08620, EC 4.2.1.170). Catalysed by 3-isopropylmalate/(R)-2-methylmalate dehydratase large subunit: leuC.
* Links 2-Oxo-5-methylthiopentanoic acid and Homomethionine. 2-Oxo-5-methylthiopentanoic acid + L-Amino acid <=> Homomethionine + 2-Oxo acid (R08622, EC 2.6.1.-). Catalysed by branched-chain amino acid aminotransferase: HW532_04840, HW532_14280, HW532_15550, HW532_17140.
* 2-(3'-Methylthio)propylmalic acid <=> 3-(3'-Methylthio)propylmalic acid (R08624, EC 4.2.1.170). Catalysed by 3-isopropylmalate/(R)-2-methylmalate dehydratase large subunit: leuC.
* Links 2-Oxo-6-methylthiohexanoic acid and Dihomomethionine. 2-Oxo-6-methylthiohexanoic acid + L-Amino acid <=> Dihomomethionine + 2-Oxo acid (R08626, EC 2.6.1.-). Catalysed by branched-chain amino acid aminotransferase: HW532_04840, HW532_14280, HW532_15550, HW532_17140.
* 2-(4'-Methylthio)butylmalic acid <=> 3-(4'-Methylthio)butylmalic acid (R08628, EC 4.2.1.170). Catalysed by 3-isopropylmalate/(R)-2-methylmalate dehydratase large subunit: leuC.
* 2-(5'-Methylthio)pentylmalic acid <=> 3-(5'-Methylthio)pentylmalic acid (R08634, EC 4.2.1.170). Catalysed by 3-isopropylmalate/(R)-2-methylmalate dehydratase large subunit: leuC.
* 2-(6'-Methylthio)hexylmalic acid <=> 3-(6'-Methylthio)hexylmalic acid (R08641, EC 4.2.1.170). Catalysed by 3-isopropylmalate/(R)-2-methylmalate dehydratase large subunit: leuC.
* 2-(7'-Methylthio)heptylmalic acid <=> 3-(7'-Methylthio)heptylmalic acid (R08645, EC 4.2.1.170). Catalysed by 3-isopropylmalate/(R)-2-methylmalate dehydratase large subunit: leuC.

Modules complete in this genome
* Valine/isoleucine biosynthesis, pyruvate => valine / 2-oxobutanoate => isoleucine (M00019)
* Ornithine biosynthesis, glutamate => ornithine (M00028)
* Citrate cycle, first carbon oxidation, oxaloacetate => 2-oxoglutarate (M00010)
* Citrate cycle, second carbon oxidation, 2-oxoglutarate => oxaloacetate (M00011)
* Leucine biosynthesis, 2-oxoisovalerate => 2-oxoisocaproate (M00432)
* Pyruvate oxidation, pyruvate => acetyl-CoA (M00307)
